AGORA2 Escherichia coli KTE36: Glycolysis/gluconeogenesis
Organism: Escherichia coli KTE36
38 reactions and 66 genes.

1. 6-phospho-beta-glucosidase (6PHBG), EC 3.2.1.86
   Water + Salicin 6-phosphate => 2-(Hydroxymethyl)phenol + D-Glucose 6-phosphate  (cytosol)
   Genes: WP_000012601.1 or WP_000110354.1 or WG3_RS02145 or WP_001249230.1 or WP_001571859.1 or WG3_RS09220

2. alpha-D-Glucose 6-phosphate ketol-isomerase (G6PI), EC 5.3.1.9
   D-Glucose 6-phosphate <=> beta-D-glucose 6-phosphate  (cytosol)
   Genes: WG3_RS17710 or WP_000789981.1

3. beta-D-Glucose 6-phosphate ketol-isomerase (G6PI3), EC 5.3.1.9
   beta-D-glucose 6-phosphate <=> D-Fructose 6-phosphate  (cytosol)
   Genes: WP_000789981.1 or WG3_RS17710

4. Phosphofructokinase (PFK), EC 2.7.1.11
   ATP + D-Fructose 6-phosphate => ADP + D-Fructose 1,6-bisphosphate + proton  (cytosol)
   Genes: 1169353.3.2486_23.peg or 1169353.3.4965_22.peg

5. Fructose-Bisphosphate Aldolase (FBA), EC 4.1.2.13
   D-Fructose 1,6-bisphosphate <=> Dihydroxyacetone phosphate + Glyceraldehyde 3-phosphate  (cytosol)
   Genes: 1169353.3.2902_4.peg or 1169353.3.3655_5.peg or 1169353.3.4317_5.peg

6. Triose-Phosphate Isomerase (TPI), EC 5.3.1.1
   Dihydroxyacetone phosphate <=> Glyceraldehyde 3-phosphate  (cytosol)
   Genes: 1169353.3.4968_45.peg

7. Glyceraldehyde-3-Phosphate Dehydrogenase (GAPD), EC 1.2.1.12, 1.2.1.59
   Glyceraldehyde 3-phosphate + Nicotinamide adenine dinucleotide + hydrogenphosphate <=> 3-Phospho-D-glyceroyl phosphate + proton + Nicotinamide adenine dinucleotide - reduced  (cytosol)
   Genes: 1169353.3.2030_11.peg

8. Acylphosphatase (ACYP), EC 3.6.1.7
   3-Phospho-D-glyceroyl phosphate + Water => 3-Phospho-D-glycerate + proton + hydrogenphosphate  (cytosol)
   Genes: WG3_RS11560

9. Phosphoglycerate Kinase (PGK), EC 2.7.2.3
   3-Phospho-D-glycerate + ATP <=> 3-Phospho-D-glyceroyl phosphate + ADP  (cytosol)
   Genes: 1169353.3.3656_30.peg

10. Diphosphoglyceromutase (DPGM), EC 5.4.2.4
   3-Phospho-D-glyceroyl phosphate <=> 2,3-bisphosphonato-D-glycerate(5-) + proton  (cytosol)
   Genes: WG3_RS05850

11. Phosphoglycerate Mutase (PGM), EC 5.4.2.1, 5.4.2.11, 5.4.2.12
   D-Glycerate 2-phosphate <=> 3-Phospho-D-glycerate  (cytosol)
   Genes: 1169353.3.1068_33.peg or 1169353.3.281_33.peg

12. Fructose-Bisphosphatase (FBP), EC 3.1.3.11
   D-Fructose 1,6-bisphosphate + Water => D-Fructose 6-phosphate + hydrogenphosphate  (cytosol)
   Genes: 1169353.3.136_8.peg or 1169353.3.3665_10.peg or 1169353.3.4974_10.peg

13. Glucose-6-Phosphate Isomerase (PGI), EC 5.3.1.9
   D-Glucose 6-phosphate <=> D-Fructose 6-phosphate  (cytosol)
   Genes: 1169353.3.5104_27.peg

14. phosphoglucomutase (PGMT2), EC 5.4.2.2
   beta D-Glucose 1-phosphate <=> beta-D-glucose 6-phosphate  (cytosol)
   Genes: (WG3_RS09955 or WP_000775778.1) or (WG3_RS09955 or WP_000775778.1)

15. Phosphoglucomutase (PGMT), EC 5.4.2.2, 5.4.2.5, 5.4.2.8
   D-Glucose 1-phosphate <=> D-Glucose 6-phosphate  (cytosol)
   Genes: (WG3_RS14475 or WP_001330081.1) or (WP_000775778.1 or WG3_RS09955)

16. Salicin 6 phosphate glucohydrolase (6PHBG2), EC 3.2.1.86
   Water + Salicin 6-phosphate => 2-(Hydroxymethyl)phenol + beta-D-glucose 6-phosphate  (cytosol)
   Genes: WG3_RS03180 or (WP_001571859.1 or WG3_RS09220 or WG3_RS02145 or WP_000110354.1 or WP_000012601.1 or WP_001249230.1) or (WP_000110354.1 or WG3_RS02145 or WP_000012601.1 or WP_001249230.1 or WP_001571859.1 or WG3_RS09220)

17. Arbutin 6-phosphate glucohydrolase (AB6PGH), EC 3.2.1.86
   Arbutin 6-phosphate + Water => D-Glucose 6-phosphate + Hydroquinone  (cytosol)
   Genes: WP_000012601.1 or WP_000110354.1 or WG3_RS02145 or WP_001249230.1 or WP_001571859.1 or WG3_RS09220

18. Arbutin 6-phosphate glucohydrolase (AB6PGH2), EC 3.2.1.86
   Arbutin 6-phosphate + Water => beta-D-glucose 6-phosphate + Hydroquinone  (cytosol)
   Genes: WG3_RS03180 or (WG3_RS02145 or WP_000110354.1 or WP_000012601.1 or WP_001249230.1 or WP_001571859.1 or WG3_RS09220) or (WP_000110354.1 or WP_000012601.1 or WG3_RS02145 or WP_001249230.1 or WP_001571859.1 or WG3_RS09220)

19. alpha-D-Hexose 1-phosphate 1,6-phosphomutase (AHPPM)
   alpha-D-Hexose 1-phosphate <=> alpha-D-Hexose 6-phosphate  (cytosol)
   Genes: WP_000775778.1 or WG3_RS09955

20. alcohol dehydrogenase (ethanol) (ALCD2x), EC 1.1.1.1, 1.1.1.71
   Ethanol + Nicotinamide adenine dinucleotide <=> Acetaldehyde + proton + Nicotinamide adenine dinucleotide - reduced  (cytosol)
   Genes: (WG3_RS23950 or WG3_RS16200 or WG3_RS09030 or WG3_RS09455 or WP_001058818.1 or WG3_RS20745 or WG3_RS18765 or WP_014639402.1) or (WG3_RS16200 or WG3_RS09030 or WG3_RS23950 or WG3_RS18765 or WP_014639402.1 or WG3_RS20745 or WP_001058818.1 or WG3_RS09455)

21. Aldehyde Dehydrogenase (Acetaldehyde, NAD) (ALDD2x), EC 1.2.1.3, 1.2.1.5
   Acetaldehyde + Water + Nicotinamide adenine dinucleotide => Acetate + 2 proton + Nicotinamide adenine dinucleotide - reduced  (cytosol)
   Genes: WP_000115972.1 or WP_000153502.1 or WP_000183976.1

22. Acetyl Coenzyme A Synthetase (ACS), EC 6.2.1.1
   Acetate + ATP + Coenzyme A => Acetyl-CoA + AMP + Diphosphate  (cytosol)
   Genes: WG3_RS17500 or WP_000078212.1

23. pyruvate dehydrogenase (dihydrolipoamide) reversible (PDHbr), EC 2.3.1.12
   S-Acetyldihydrolipoamide + Coenzyme A <=> Acetyl-CoA + dihydrolipoamide  (cytosol)
   Genes: WG3_RS22850

24. pyruvate dehydrogenase (dihydrolipoamide dehydrogenase) (PDHc), EC 1.8.1.4
   dihydrolipoamide + Nicotinamide adenine dinucleotide => proton + lipoamide + Nicotinamide adenine dinucleotide - reduced  (cytosol)
   Genes: WG3_RS22845 or WG3_RS22845 or WG3_RS16320

25. aldehyde dehydrogenase D glyceraldehyde NAD (ALDD8x)
   D-Glyceraldehyde + Water + Nicotinamide adenine dinucleotide => D-glycerate + 2 proton + Nicotinamide adenine dinucleotide - reduced  (cytosol)
   Genes: WP_000115972.1 or WP_000183976.1 or WP_000153502.1

26. 6-phospho-beta-glucosidase (BGLA1), EC 3.2.1.86
   6-Phospho-beta-D-glucosyl-(1,4)-D-glucose + Water => D-Glucose 6-phosphate + D-glucose  (cytosol)
   Genes: (WP_001249230.1 or WP_000012601.1 or WP_000110354.1 or WG3_RS02145 or WG3_RS09220 or WP_001571859.1) or (WP_001571859.1 or WG3_RS09220 or WP_000012601.1 or WP_000110354.1 or WG3_RS02145 or WP_001249230.1)

27. aldose 1-epimerase (glucose), reversible (GALM1r), EC 5.1.3.3
   beta D-glucose <=> D-glucose  (cytosol)
   Genes: (WG3_RS18750 or WG3_RS14175) or WG3_RS14160

28. Hexokinase (D-Glucose:ATP) (HEX1), EC 2.7.1.1, 2.7.1.2
   ATP + D-glucose => ADP + D-Glucose 6-phosphate + proton  (cytosol)
   Genes: WP_000170355.1 or WG3_RS05045

29. Enolase (ENO), EC 4.2.1.11
   D-Glycerate 2-phosphate <=> Water + Phosphoenolpyruvate  (cytosol)
   Genes: 1169353.3.3612_3.peg

30. Pyruvate Kinase (PYK), EC 2.7.1.40
   ADP + proton + Phosphoenolpyruvate => ATP + Pyruvate  (cytosol)
   Genes: 1169353.3.2435_36.peg or 1169353.3.2630_36.peg

31. L-Lactate Dehydrogenase (LDH_L), EC 1.1.1.27
   L-lactate + Nicotinamide adenine dinucleotide <=> proton + Nicotinamide adenine dinucleotide - reduced + Pyruvate  (cytosol)
   Genes: WG3_RS20665 or WG3_RS20665

32. phosphoenolpyruvate synthase (PPS), EC 2.7.9.2
   ATP + Water + Pyruvate => AMP + 2 proton + Phosphoenolpyruvate + hydrogenphosphate  (cytosol)
   Genes: WP_000069376.1 or WG3_RS07675

33. fructose-1-phosphate kinase (FRUK), EC 2.7.1.56
   ATP + D-Fructose 1-phosphate => ADP + D-Fructose 1,6-bisphosphate + proton  (cytosol)
   Genes: ((WP_000091263.1 or WG3_RS12205) and unknown gene) or (WG3_RS14170 or WP_016235532.1)

34. Glucose-1-phosphatase, irreversible (G1PPi)
   D-Glucose 1-phosphate + Water => D-glucose + hydrogenphosphate  (cytosol)
   Genes: WG3_RS11430

35. glucose-1-phosphate adenylyltransferase (GLGC), EC 2.7.7.27
   ATP + D-Glucose 1-phosphate + proton => ADP alpha-D-glucoside(2-) + Diphosphate  (cytosol)
   Genes: (WP_000253975.1 or WG3_RS21705) and unknown gene

36. ATPD-glucose 6-phosphotransferase (HEXb), EC 2.7.1.1
   ATP + beta D-glucose => ADP + beta-D-glucose 6-phosphate + proton  (cytosol)
   Genes: WG3_RS05045 or WP_000170355.1

37. 3-Phospho-D-erythronate hydro-lyase (PEHL)
   3-Phospho-D-erythronate <=> Water + Phosphoenol-4-deoxy-3-tetrulosonate  (cytosol)
   Genes: WP_001255626.1 or WG3_RS12770

38. Phosphofructokinase (PFK_2), EC 2.7.1.11
   ATP + D-Tagatose 6-phosphate => ADP + proton + D-Tagatose 1,6-biphosphate  (cytosol)
   Genes: ((WP_000091263.1 or WG3_RS12205) and unknown gene) or WG3_RS18400 or (WP_016235532.1 or WG3_RS14170)

Genes: WP_000012601.1, WP_000110354.1, WG3_RS02145, WP_001249230.1, WP_001571859.1, WG3_RS09220, WG3_RS03180, WG3_RS17500, WP_000078212.1, WG3_RS11560, WP_000775778.1, WG3_RS09955, WG3_RS23950, WG3_RS16200, WG3_RS09030, WG3_RS09455, WP_001058818.1, WG3_RS20745, WG3_RS18765, WP_014639402.1, WP_000115972.1, WP_000153502.1, WP_000183976.1, WG3_RS05850, 1169353.3.3612_3.peg, 1169353.3.2902_4.peg, 1169353.3.3655_5.peg, 1169353.3.4317_5.peg, 1169353.3.136_8.peg, 1169353.3.3665_10.peg, 1169353.3.4974_10.peg, WP_000091263.1, WG3_RS12205, WG3_RS14170, WP_016235532.1, WG3_RS11430, WG3_RS17710, WP_000789981.1, WG3_RS18750, WG3_RS14175, WG3_RS14160, 1169353.3.2030_11.peg, WP_000253975.1, WG3_RS21705, WP_000170355.1, WG3_RS05045, WG3_RS20665, WG3_RS22850, WG3_RS22845, WG3_RS16320, WP_001255626.1, WG3_RS12770, 1169353.3.2486_23.peg, 1169353.3.4965_22.peg, WG3_RS18400, 1169353.3.5104_27.peg, 1169353.3.3656_30.peg, 1169353.3.1068_33.peg, 1169353.3.281_33.peg, WG3_RS14475, WP_001330081.1, WP_000069376.1, WG3_RS07675, 1169353.3.2435_36.peg, 1169353.3.2630_36.peg, 1169353.3.4968_45.peg